Galactose metabolism in Apilactobacillus kunkeei
Subsystem of Lactobacillus kunkeei strain LAce (Tjmoutinho/Lactobacillus), a genome-scale metabolic model of Apilactobacillus kunkeei. It holds 5 reactions and 3 genes.
The model file names no subsystems; reactions are grouped by the subsystem or pathway that their identifiers have in BiGG, VMH, KEGG or MetaCyc, so a group may be only a fragment of its pathway.

- UTP + D-Tagatose 6-phosphate ⇌ UDP + H+ + D-Tagatose 1,6-biphosphate in the cytosol. UTP:D-Tagatose 6-phosphate 1-phosphotransferase (EC 2.7.1.11), encoded by 148814_._20_._peg_._1011 or 148814_._20_._peg_._582.
- CTP + D-Tagatose 6-phosphate ⇌ H+ + CDP + D-Tagatose 1,6-biphosphate in the cytosol. CTP:D-Tagatose 6-phosphate 1-phosphotransferase (EC 2.7.1.11), encoded by 148814_._20_._peg_._1011 or 148814_._20_._peg_._582.
- ATP + D-Tagatose 6-phosphate ⇌ ADP + H+ + D-Tagatose 1,6-biphosphate in the cytosol. ATP:D-tagatose-6-phosphate 1-phosphotransferase (EC 2.7.1.11, 2.7.1.144, 2.7.1.56), encoded by 148814_._20_._peg_._1011 or 148814_._20_._peg_._582.
- ITP + D-Tagatose 6-phosphate ⇌ H+ + IDP + D-Tagatose 1,6-biphosphate in the cytosol. ITP:D-Tagatose 6-phosphate 1-phosphotransferase (EC 2.7.1.11), encoded by 148814_._20_._peg_._1011 or 148814_._20_._peg_._582.
- UDP-glucose ⇌ UDP-galactose in the cytosol. UDPglucose 4-epimerase (EC 5.1.3.2), encoded by 148814_._20_._peg_._1139.

Genes: 148814_._20_._peg_._1011, 148814_._20_._peg_._582, 148814_._20_._peg_._1139